AGORA2 Neisseria mucosa ATCC 25996: Propanoate metabolism
Organism: Neisseria mucosa ATCC 25996
13 reactions and 16 genes.
Reactions are grouped by the subsystem they have in other AGORA2 strains.

- 2-Hydroxybutyrate + NAD+ ⇌ 2-Oxobutanoate + H+ + NADH in the cytoplasm. 2-Hydroxybutyrate:NAD+ Oxidoreductase (EC 1.1.1.27), encoded by g.2185.peg.1356 or g.2185.peg.825.
- 2-Oxobutanoate + CoA → Formate + Propanoyl-CoA in the cytoplasm. 2-Oxobutanoate formate lyase (EC 2.3.1.54), encoded by g.2185.peg.726.
- H2O + Oxaloacetate + Propanoyl-CoA → 2-methylcitrate(3-) + CoA + H+ in the cytoplasm. 2-Methylcitrate Synthase (EC 2.3.3.5), encoded by g.2185.peg.1726.
- 2-methylcitrate(3-) → (Z)-but-2-ene-1,2,3-tricarboxylate + H2O in the cytoplasm. 2-methylcitrate dehydratase (EC 4.2.1.79), encoded by g.2185.peg.1716.
- (Z)-but-2-ene-1,2,3-tricarboxylate + H2O ⇌ (2S,3R)-3-hydroxybutane-1,2,3-tricarboxylate in the cytoplasm. 2-Methylisocitrate Dehydratase (EC 4.2.1.99), encoded by g.2185.peg.463.
- (2S,3R)-3-hydroxybutane-1,2,3-tricarboxylate ⇌ Pyruvate + Succinate in the cytoplasm. methylisocitrate lyase (EC 4.1.3.30), encoded by g.2185.peg.1249.
- Malonyl-CoA + Pyruvate ⇌ Acetyl-CoA + Oxaloacetate in the cytoplasm. Malonyl CoA pyruvate carboxytransferase, encoded by g.2185.peg.377.
- (S)-methylmalonyl-CoA(5-) + Pyruvate ⇌ Oxaloacetate + Propanoyl-CoA in the cytoplasm. S 2 Methyl 3 oxopropanoyl CoA pyruvate carboxyltransferase, encoded by g.2185.peg.377.
- phosphate + Propanoyl-CoA → CoA + Propanoyl phosphate in the cytoplasm. Phosphate acetyltransferase (EC 2.3.1.8), encoded by g.2185.peg.1893.
- ADP + Propanoyl phosphate ⇌ ATP + Propionate in the cytoplasm. Propionate kinase (EC 2.7.2.1), encoded by g.2185.peg.1882 or g.2185.peg.1354.
- Acetoacetate + ATP + CoA → Acetoacetyl-CoA + AMP + Diphosphate in the cytoplasm. Acetoacetyl Coenzyme A:Acetate Coa-Transferase (EC 6.2.1.16), encoded by unknown gene and (g.2185.peg.2588 or g.2185.peg.2489).
- H2O + (S)-methylmalonyl-CoA(5-) ⇌ Methylmalonate + CoA + H+ in the cytoplasm. (S)-Methylmalonyl-CoA hydrolase, encoded by g.2185.peg.1435 or g.2185.peg.578.
- CoA + 3-oxopropanoate + NADP+ ⇌ H+ + Malonyl-CoA + NADPH in the cytoplasm. 3-Oxopropanoate:NADP+ oxidoreductase (decarboxylating, CoA-acetylating), encoded by g.2185.peg.2634.